# Quorum sensing - Acinetobacter baumannii AB031
KEGG pathway abaa02024
Organism: Acinetobacter baumannii AB031 (Prokaryotes > Bacteria > other Gammaproteobacteria > Acinetobacter)
Genes are placed on KEGG's reference pathway by orthology. The organism may not use every step.
Class: Cellular Processes > Cellular community - prokaryotes

Quorum sensing (QS) is a regulatory system that allows bacteria to share information about cell density and adjust gene expression accordingly. All QS bacteria produce and release chemical signal molecules called autoinducers (AIs) that increase in concentration as a function of cell density. The most commonly studied AIs belong to one of the following three categories: acylated homoserine lactones, also referred to as AI-1, used by Gram-negative bacteria; peptide signals, used by Gram-positive bacteria; and AI-2, used by both Gram-negative and Gram-positive bacteria. QS can be divided into at least 4 steps: production of AIs by the bacterial cell; release of AIs, either actively or passively, into the surrounding environment; recognition of AIs by specific receptors; and leading to changes in gene regulation once they exceed a threshold concentration. The processes controlled by QS include virulence, competence, conjugation, antibiotic production, motility, sporulation, and biofilm formation.

## Interactions and regulation (reference wiring, genes placed by orthology)
  Key: -> activation, -| inhibition, => induced expression, =| repressed expression, --- binding, -+- dissociation, ..> indirect effect, -/- lost interaction, ... state change.
  IX88_16920 [qseC] -> IX88_16925 [qseB]; IX88_13225 [kdpE] (phosphorylation)
  IX88_07990 [crp]/IX88_09355 [crp] => IX88_03025 [zur]

## Genes
  IX88_13105: homocysteine methyltransferase [K03666]
  IX88_03590: anthranilate synthase [K01657; EC 4.1.3.27]
  IX88_15080: anthranilate synthase subunit II [K01658; EC 4.1.3.27]
  IX88_02850: N-acylhomoserine lactone synthase [K13061; EC 2.3.1.184]
  IX88_10240: phospho-2-dehydro-3-deoxyheptonate aldolase [K01626; EC 2.5.1.54]
  IX88_11710: phospho-2-dehydro-3-deoxyheptonate aldolase [K01626; EC 2.5.1.54]
  IX88_16920: histidine kinase [K07645; EC 2.7.13.3]
  IX88_16925: transcriptional regulator [K07666]
  IX88_13225: transcriptional regulator [K07667]
  IX88_03275: long-chain fatty acid--CoA ligase [K01897; EC 6.2.1.3]
  IX88_07990: transcriptional regulator [K10914]
  IX88_09355: cyclic nucleotide-binding protein [K10914]
  IX88_03025: Fur family transcriptional regulator [K09823]
  IX88_00305: GTP cyclohydrolase [K01497; EC 3.5.4.25]
  IX88_03345: 5-amino-6-(5-phosphoribosylamino)uracil reductase [K11752; EC 3.5.4.26, 1.1.1.193]
  IX88_04265: hypothetical protein [K09936]
  IX88_11200: membrane protein [K09936]
  IX88_11205: hypothetical protein [K09936]
  IX88_04875: RND transporter [K18139]
  IX88_16855: adenine deaminase [K18139]
  IX88_09960: heme-binding protein [K02035]
  IX88_09970: peptide ABC transporter permease [K02033]
  IX88_09975: peptide ABC transporter permease [K02034]
  IX88_09980: ABC transporter ATP-binding protein [K02031, K02032]
  IX88_02220: membrane protein insertase [K03217]
  IX88_03635: preprotein translocase subunit SecE [K03073]
  IX88_03950: preprotein translocase subunit SecG [K03075]
  secY (IX88_00065): preprotein translocase subunit SecY [K03076]
  secY (IX88_18280): preprotein translocase subunit SecY [K03076]
  IX88_17750: preprotein translocase subunit YajC [K03210]
  secA (IX88_17490): preprotein translocase subunit SecA [K03070; EC 7.4.2.8]
  IX88_11840: cell division protein FtsY [K03110]
  IX88_04840: preprotein translocase subunit SecB [K03071]
  IX88_05955: RNA-binding protein [K03106; EC 3.6.5.4]
  IX88_02540: phospholipase C [K01114; EC 3.1.4.3]
  IX88_12760: phospholipase C [K01114; EC 3.1.4.3]
  IX88_16645: flagellar protein
